Transport, periplasmatic in Escherichia coli MS 45 1 (part 5 of 6)
Subsystem of AGORA2 Escherichia coli MS 45 1, a genome-scale metabolic model of Escherichia coli MS 45 1, version 2.01. It holds 1135 reactions.

- Menaquinone 7 [cytosol] → Menaquinone 7 [periplasm]. Menaquinone 7 secretion, periplasmatic, no gene assigned.
- Menaquinone 7 [extracellular space] ⇌ Menaquinone 7 [periplasm]. Menaquinone 7 diffusion extracellular to periplasm, no gene assigned.
- Morphine 3-Glucuronide [extracellular space] ⇌ Morphine 3-Glucuronide [periplasm]. Morphine 3-Glucuronide diffusion extracellular to periplasm, no gene assigned.
- H+ [periplasm] + Morphine 3-Glucuronide [periplasm] → H+ [cytosol] + Morphine 3-Glucuronide [cytosol]. Glucuronate transport in via proton symport Morphine 3-Glucuronide, periplasmatic, no gene assigned.
- Morphine 6-Glucuronide [extracellular space] ⇌ Morphine 6-Glucuronide [periplasm]. Morphine 6-Glucuronide diffusion extracellular to periplasm, no gene assigned.
- H+ [periplasm] + Morphine 6-Glucuronide [periplasm] → H+ [cytosol] + Morphine 6-Glucuronide [cytosol]. Glucuronate transport in via proton symport Morphine 6-Glucuronide, periplasmatic, no gene assigned.
- Morphine [cytosol] → Morphine [periplasm]. beta-glucuronidase reaction product export Morphine, periplasmatic, no gene assigned.
- Morphine [extracellular space] ⇌ Morphine [periplasm]. Morphine diffusion extracellular to periplasm, no gene assigned.
- methanesulfonate [extracellular space] ⇌ methanesulfonate [periplasm]. methanesulfonate diffusion extracellular to periplasm, no gene assigned.
- ATP [cytosol] + H2O [cytosol] + methanesulfonate [periplasm] → ADP [cytosol] + H+ [cytosol] + methanesulfonate [cytosol] + phosphate [cytosol]. methanesulfonate transport via ABC system (periplasm), periplasmatic, no gene assigned.
- 5-Methyltetrahydrofolate [cytosol] → 5-Methyltetrahydrofolate [periplasm]. Transport of Thf, Extracellular , periplasmatic, no gene assigned.
- Metronidazole Beta-D-Glucuronide [extracellular space] ⇌ Metronidazole Beta-D-Glucuronide [periplasm]. Metronidazole Beta-D-Glucuronide diffusion extracellular to periplasm, no gene assigned.
- H+ [periplasm] + Metronidazole Beta-D-Glucuronide [periplasm] → H+ [cytosol] + Metronidazole Beta-D-Glucuronide [cytosol]. Glucuronate transport in via proton symport Metronidazole Beta-D-Glucuronide, periplasmatic, no gene assigned.
- Metronidazole [cytosol] → Metronidazole [periplasm]. beta-glucuronidase reaction product export Metronidazole, periplasmatic, no gene assigned.
- Metronidazole [extracellular space] ⇌ Metronidazole [periplasm]. Metronidazole diffusion extracellular to periplasm, no gene assigned.
- Sodium [extracellular space] ⇌ Sodium [periplasm]. Sodium diffusion extracellular to periplasm, no gene assigned.
- H+ [cytosol] + Nicotinate [cytosol] ⇌ H+ [periplasm] + Nicotinate [periplasm]. Nicotinic acid transport by proton symport reversible, periplasmatic, no gene assigned.
- Nicotinate [extracellular space] ⇌ Nicotinate [periplasm]. Nicotinate diffusion extracellular to periplasm, no gene assigned.
- H+ [periplasm] + Sodium [cytosol] ⇌ H+ [cytosol] + Sodium [periplasm]. Sodium Proton Antiporter (H:Na Is 1:1), periplasmatic, no gene assigned.
- H+ [cytosol] + Nicotinamide [cytosol] ⇌ H+ [periplasm] + Nicotinamide [periplasm]. Nicotinamide transport by proton symport reversible, periplasmatic, no gene assigned.
- Nicotinamide [extracellular space] ⇌ Nicotinamide [periplasm]. Nicotinamide diffusion extracellular to periplasm, no gene assigned.
- Ammonium [periplasm] ⇌ Ammonium [cytosol]. Transport of Ammonium ion, periplasmatic, no gene assigned.
- Ammonium [extracellular space] ⇌ Ammonium [periplasm]. Ammonium diffusion extracellular to periplasm, no gene assigned.
- NMN [extracellular space] ⇌ NMN [periplasm]. NMN diffusion extracellular to periplasm, no gene assigned.
- NMN [periplasm] → NMN [cytosol]. NMN permease, periplasmatic, no gene assigned.
- Nitrite [extracellular space] ⇌ Nitrite [periplasm]. Nitrite diffusion extracellular to periplasm, no gene assigned.
- H+ [periplasm] + Nitrite [periplasm] → H+ [cytosol] + Nitrite [cytosol]. nitrite transport in via proton symport, irreversible, periplasmatic, no gene assigned.
- Nitrite [cytosol] + Nitrate [periplasm] → Nitrite [periplasm] + Nitrate [cytosol]. nitrate transport in via nitrite antiport, periplasmatic, no gene assigned.
- Nitrate [extracellular space] ⇌ Nitrate [periplasm]. Nitrate diffusion extracellular to periplasm, no gene assigned.
- ATP [cytosol] + H2O [cytosol] + Nitrate [periplasm] → ADP [cytosol] + H+ [cytosol] + Nitrate [cytosol] + phosphate [cytosol]. nitrate transport via ABC system, periplasmatic (EC 3.6.3.26), no gene assigned.
- H+ [periplasm] + Nitrate [periplasm] → H+ [cytosol] + Nitrate [cytosol]. nitrate transport in via proton symport, periplasmatic, no gene assigned.
- Nisoldipine (M5) Glucuronide [extracellular space] ⇌ Nisoldipine (M5) Glucuronide [periplasm]. Nisoldipine (M5) Glucuronide diffusion extracellular to periplasm, no gene assigned.
- H+ [periplasm] + Nisoldipine (M5) Glucuronide [periplasm] → H+ [cytosol] + Nisoldipine (M5) Glucuronide [cytosol]. Glucuronate transport in via proton symport Nisoldipine (M5) Glucuronide, periplasmatic, no gene assigned.
- Nisoldipine (M5) [cytosol] → Nisoldipine (M5) [periplasm]. beta-glucuronidase reaction product export Nisoldipine (M5), periplasmatic, no gene assigned.
- Nisoldipine (M5) [extracellular space] ⇌ Nisoldipine (M5) [periplasm]. Nisoldipine (M5) diffusion extracellular to periplasm, no gene assigned.
- Norverapamil Glucuronide [extracellular space] ⇌ Norverapamil Glucuronide [periplasm]. Norverapamil Glucuronide diffusion extracellular to periplasm, no gene assigned.
- H+ [periplasm] + Norverapamil Glucuronide [periplasm] → H+ [cytosol] + Norverapamil Glucuronide [cytosol]. Glucuronate transport in via proton symport Norverapamil Glucuronide, periplasmatic, no gene assigned.
- Norverapamil [extracellular space] ⇌ Norverapamil [periplasm]. Norverapamil diffusion extracellular to periplasm, no gene assigned.
- N-Hydroxylated Phenacetin Glucuronide [extracellular space] ⇌ N-Hydroxylated Phenacetin Glucuronide [periplasm]. N-Hydroxylated Phenacetin Glucuronide diffusion extracellular to periplasm, no gene assigned.
- N-Hydroxylated Phenacetin Glucuronide [periplasm] + H+ [periplasm] → N-Hydroxylated Phenacetin Glucuronide [cytosol] + H+ [cytosol]. Glucuronate transport in via proton symport N-Hydroxylated Phenacetin Glucuronide, periplasmatic, no gene assigned.
- N-Hydroxylated Phenacetin [cytosol] → N-Hydroxylated Phenacetin [periplasm]. beta-glucuronidase reaction product export N-Hydroxylated Phenacetin, periplasmatic, no gene assigned.
- N-Hydroxylated Phenacetin [extracellular space] ⇌ N-Hydroxylated Phenacetin [periplasm]. N-Hydroxylated Phenacetin diffusion extracellular to periplasm, no gene assigned.
- O2 [periplasm] → O2 [cytosol]. O2 transport in via diffusion, periplasmatic, no gene assigned.
- O2 [extracellular space] ⇌ O2 [periplasm]. O2 diffusion extracellular to periplasm, no gene assigned.
- octadecanoate (n-C18:0) [extracellular space] ⇌ octadecanoate (n-C18:0) [periplasm]. octadecanoate (n-C18:0) diffusion extracellular to periplasm, no gene assigned.
- H+ [periplasm] + octadecanoate (n-C18:0) [periplasm] → H+ [cytosol] + octadecanoate (n-C18:0) [cytosol]. Octadecanoate transport via proton symport, periplasmatic, no gene assigned.
- O-Desmethylepigalantamine Glucuronide [extracellular space] ⇌ O-Desmethylepigalantamine Glucuronide [periplasm]. O-Desmethylepigalantamine Glucuronide diffusion extracellular to periplasm, no gene assigned.
- H+ [periplasm] + O-Desmethylepigalantamine Glucuronide [periplasm] → H+ [cytosol] + O-Desmethylepigalantamine Glucuronide [cytosol]. Glucuronate transport in via proton symport O-Desmethylepigalantamine Glucuronide, periplasmatic, no gene assigned.
- O-Desmethylepigalantamine [cytosol] → O-Desmethylepigalantamine [periplasm]. beta-glucuronidase reaction product export O-Desmethylepigalantamine, periplasmatic, no gene assigned.
- O-Desmethylepigalantamine [extracellular space] ⇌ O-Desmethylepigalantamine [periplasm]. O-Desmethylepigalantamine diffusion extracellular to periplasm, no gene assigned.
- O-Desmethylgalantamine Glucuronide [extracellular space] ⇌ O-Desmethylgalantamine Glucuronide [periplasm]. O-Desmethylgalantamine Glucuronide diffusion extracellular to periplasm, no gene assigned.
- H+ [periplasm] + O-Desmethylgalantamine Glucuronide [periplasm] → H+ [cytosol] + O-Desmethylgalantamine Glucuronide [cytosol]. Glucuronate transport in via proton symport O-Desmethylgalantamine Glucuronide, periplasmatic, no gene assigned.
- O-Desmethylgalantamine [cytosol] → O-Desmethylgalantamine [periplasm]. beta-glucuronidase reaction product export O-Desmethylgalantamine, periplasmatic, no gene assigned.
- O-Desmethylgalantamine [extracellular space] ⇌ O-Desmethylgalantamine [periplasm]. O-Desmethylgalantamine diffusion extracellular to periplasm, no gene assigned.
- Etravarine Monohydroxylated Glucuronide (M7) [extracellular space] ⇌ Etravarine Monohydroxylated Glucuronide (M7) [periplasm]. Etravarine Monohydroxylated Glucuronide (M7) diffusion extracellular to periplasm, no gene assigned.
- H+ [periplasm] + Etravarine Monohydroxylated Glucuronide (M7) [periplasm] → H+ [cytosol] + Etravarine Monohydroxylated Glucuronide (M7) [cytosol]. Glucuronate transport in via proton symport Etravarine Monohydroxylated Glucuronide (M7), periplasmatic, no gene assigned.
- Etravarine Monohydroxylated (M1, M2, M3) [cytosol] → Etravarine Monohydroxylated (M1, M2, M3) [periplasm]. beta-glucuronidase reaction product export Etravarine Monohydroxylated (M1  M2  M3), periplasmatic, no gene assigned.
- Etravarine Monohydroxylated (M1, M2, M3) [extracellular space] ⇌ Etravarine Monohydroxylated (M1, M2, M3) [periplasm]. Etravarine Monohydroxylated (M1, M2, M3) diffusion extracellular to periplasm, no gene assigned.
- Phenobarbital O-Glucuronide [extracellular space] ⇌ Phenobarbital O-Glucuronide [periplasm]. Phenobarbital O-Glucuronide diffusion extracellular to periplasm, no gene assigned.
- H+ [periplasm] + Phenobarbital O-Glucuronide [periplasm] → H+ [cytosol] + Phenobarbital O-Glucuronide [cytosol]. Glucuronate transport in via proton symport Phenobarbital O-Glucuronide, periplasmatic, no gene assigned.
- P-Hydroxyphenobarbital [cytosol] → P-Hydroxyphenobarbital [periplasm]. beta-glucuronidase reaction product export P-Hydroxyphenobarbital, periplasmatic, no gene assigned.
- P-Hydroxyphenobarbital [extracellular space] ⇌ P-Hydroxyphenobarbital [periplasm]. P-Hydroxyphenobarbital diffusion extracellular to periplasm, no gene assigned.
- oxalate(2-) [cytosol] → oxalate(2-) [periplasm]. Oxalate secretion by diffusion, periplasmatic, no gene assigned.
- oxalate(2-) [extracellular space] ⇌ oxalate(2-) [periplasm]. oxalate(2-) diffusion extracellular to periplasm, no gene assigned.
- phenylacetate [extracellular space] ⇌ phenylacetate [periplasm]. phenylacetate diffusion extracellular to periplasm, no gene assigned.
- H+ [periplasm] + phenylacetate [periplasm] ⇌ H+ [cytosol] + phenylacetate [cytosol]. phenylacetate transport in via proton symporter, periplasmatic, no gene assigned.
- Lead [extracellular space] ⇌ Lead [periplasm]. Lead diffusion extracellular to periplasm, no gene assigned.
- ATP [cytosol] + H2O [cytosol] + Lead [cytosol] → ADP [cytosol] + H+ [cytosol] + Lead [periplasm] + phosphate [cytosol]. Lead (Pb+2) ABC transporter, periplasmatic, no gene assigned.
- p-Cresol [extracellular space] ⇌ p-Cresol [periplasm]. p-Cresol diffusion extracellular to periplasm, no gene assigned.
- H+ [periplasm] + p-Cresol [periplasm] ⇌ H+ [cytosol] + p-Cresol [cytosol]. p-cresol transport via proton symport, periplasmatic, no gene assigned.
- Protoheme [extracellular space] ⇌ Protoheme [periplasm]. Protoheme diffusion extracellular to periplasm, no gene assigned.
- ATP [cytosol] + H2O [cytosol] + Protoheme [periplasm] → ADP [cytosol] + H+ [cytosol] + Protoheme [cytosol] + phosphate [cytosol]. Heme transport via ABC system, periplasmatic, no gene assigned.
- L-phenylalanine [extracellular space] ⇌ L-phenylalanine [periplasm]. L-phenylalanine diffusion extracellular to periplasm, no gene assigned.
- H+ [periplasm] + L-phenylalanine [periplasm] → H+ [cytosol] + L-phenylalanine [cytosol]. L-phenylalanine transport via proton symport, periplasmatic, no gene assigned.
- L-phenylalanine [periplasm] ⇌ L-phenylalanine [cytosol]. Transport of L-Phenylalanine  via Diffusion, periplasmatic, no gene assigned.
- 3-(3-Hydroxyphenyl)Propionate Glucuronide [extracellular space] ⇌ 3-(3-Hydroxyphenyl)Propionate Glucuronide [periplasm]. 3-(3-Hydroxyphenyl)Propionate Glucuronide diffusion extracellular to periplasm, no gene assigned.
- H+ [periplasm] + 3-(3-Hydroxyphenyl)Propionate Glucuronide [periplasm] → H+ [cytosol] + 3-(3-Hydroxyphenyl)Propionate Glucuronide [cytosol]. Glucuronate transport in via proton symport 3-(3-Hydroxyphenyl)Propionate Glucuronide, periplasmatic, no gene assigned.
- p-hydroxyphenylpropionic acid [cytosol] → p-hydroxyphenylpropionic acid [periplasm]. beta-glucuronidase reaction product export 3-(3-hydroxyphenyl)propionate, periplasmatic, no gene assigned.
- p-hydroxyphenylpropionic acid [extracellular space] ⇌ p-hydroxyphenylpropionic acid [periplasm]. p-hydroxyphenylpropionic acid diffusion extracellular to periplasm, no gene assigned.
- Phenacetin Glucuronide [extracellular space] ⇌ Phenacetin Glucuronide [periplasm]. Phenacetin Glucuronide diffusion extracellular to periplasm, no gene assigned.
- H+ [periplasm] + Phenacetin Glucuronide [periplasm] → H+ [cytosol] + Phenacetin Glucuronide [cytosol]. Glucuronate transport in via proton symport Phenacetin Glucuronide, periplasmatic, no gene assigned.
- Pimelate [extracellular space] ⇌ Pimelate [periplasm]. Pimelate diffusion extracellular to periplasm, no gene assigned.
- Pimelate [periplasm] ⇌ Pimelate [cytosol]. pimelate transport via diffusion, reversible, periplasmatic, no gene assigned.
- ATP [cytosol] + H2O [cytosol] + phosphate [periplasm] → ADP [cytosol] + H+ [cytosol] + 2 phosphate [cytosol]. phosphate transport via ABC system, periplasmatic, no gene assigned.
- H+ [periplasm] + phosphate [periplasm] → H+ [cytosol] + phosphate [cytosol]. PIt6b irreversible, periplasmatic, no gene assigned.
- 3 Sodium [periplasm] + phosphate [periplasm] → 3 Sodium [cytosol] + phosphate [cytosol]. PIt7ir, periplasmatic, no gene assigned.
- phosphate [extracellular space] ⇌ phosphate [periplasm]. hydrogenphosphate diffusion extracellular to periplasm, no gene assigned.
- (R)-Pantothenate [extracellular space] ⇌ (R)-Pantothenate [periplasm]. (R)-Pantothenate diffusion extracellular to periplasm, no gene assigned.
- Sodium [periplasm] + (R)-Pantothenate [periplasm] → Sodium [cytosol] + (R)-Pantothenate [cytosol]. Pantothenate sodium symporter, periplasmatic, no gene assigned.
- H+ [cytosol] + Propionate [cytosol] ⇌ H+ [periplasm] + Propionate [periplasm]. Propionate transport via proton symport reversible, periplasmatic, no gene assigned.
- Propionate [extracellular space] ⇌ Propionate [periplasm]. propionate diffusion extracellular to periplasm, no gene assigned.
- Diphosphate [cytosol] → Diphosphate [periplasm]. Diphosphate exporter, periplasmatic, no gene assigned.
- Diphosphate [extracellular space] ⇌ Diphosphate [periplasm]. Diphosphate diffusion extracellular to periplasm, no gene assigned.
- Phenylpropanoate [extracellular space] ⇌ Phenylpropanoate [periplasm]. Phenylpropanoate diffusion extracellular to periplasm, no gene assigned.
- H+ [periplasm] + Phenylpropanoate [periplasm] ⇌ H+ [cytosol] + Phenylpropanoate [cytosol]. 3-phenylpropionate transport via proton symport, reversible, periplasmatic, no gene assigned.
- Probenecid Acyl Beta-D-Glucuronide [extracellular space] ⇌ Probenecid Acyl Beta-D-Glucuronide [periplasm]. Probenecid Acyl Beta-D-Glucuronide diffusion extracellular to periplasm, no gene assigned.
- H+ [periplasm] + Probenecid Acyl Beta-D-Glucuronide [periplasm] → H+ [cytosol] + Probenecid Acyl Beta-D-Glucuronide [cytosol]. Glucuronate transport in via proton symport Probenecid Acyl Beta-D-Glucuronide, periplasmatic, no gene assigned.
- Probenecid [cytosol] → Probenecid [periplasm]. beta-glucuronidase reaction product export Probenecid, periplasmatic, no gene assigned.
- Probenecid [extracellular space] ⇌ Probenecid [periplasm]. Probenecid diffusion extracellular to periplasm, no gene assigned.
- Prontosil Glucuronide [extracellular space] ⇌ Prontosil Glucuronide [periplasm]. Prontosil Glucuronide diffusion extracellular to periplasm, no gene assigned.
- H+ [periplasm] + Prontosil Glucuronide [periplasm] → H+ [cytosol] + Prontosil Glucuronide [cytosol]. Glucuronate transport in via proton symport Prontosil Glucuronide, periplasmatic, no gene assigned.
- Prontosil [cytosol] → Prontosil [periplasm]. beta-glucuronidase reaction product export Prontosil, periplasmatic, no gene assigned.
- Prontosil [extracellular space] ⇌ Prontosil [periplasm]. Prontosil diffusion extracellular to periplasm, no gene assigned.
- Propranolol Glucuronide [extracellular space] ⇌ Propranolol Glucuronide [periplasm]. Propranolol Glucuronide diffusion extracellular to periplasm, no gene assigned.
- H+ [periplasm] + Propranolol Glucuronide [periplasm] → H+ [cytosol] + Propranolol Glucuronide [cytosol]. Glucuronate transport in via proton symport Propranolol Glucuronide, periplasmatic, no gene assigned.
- Propranolol [cytosol] → Propranolol [periplasm]. beta-glucuronidase reaction product export Propranolol, periplasmatic, no gene assigned.
- Propranolol [extracellular space] ⇌ Propranolol [periplasm]. Propranolol diffusion extracellular to periplasm, no gene assigned.
- L-proline [extracellular space] ⇌ L-proline [periplasm]. L-proline diffusion extracellular to periplasm, no gene assigned.
- L-proline [periplasm] ⇌ L-proline [cytosol]. Transport of Proline via Pat4, periplasmatic, no gene assigned.
- ATP [cytosol] + H2O [cytosol] + L-proline [periplasm] → ADP [cytosol] + H+ [cytosol] + phosphate [cytosol] + L-proline [cytosol]. L-proline transport via ABC system, periplasmatic, no gene assigned.
- H+ [periplasm] + L-proline [periplasm] → H+ [cytosol] + L-proline [cytosol]. L proline transport in via proton symport, periplasmatic, no gene assigned.
- Sodium [periplasm] + L-proline [periplasm] → Sodium [cytosol] + L-proline [cytosol]. Na+/Proline-L Symporter, periplasmatic, no gene assigned.
- Paroxetine Mii Glucuronide [extracellular space] ⇌ Paroxetine Mii Glucuronide [periplasm]. Paroxetine Mii Glucuronide diffusion extracellular to periplasm, no gene assigned.
- H+ [periplasm] + Paroxetine Mii Glucuronide [periplasm] → H+ [cytosol] + Paroxetine Mii Glucuronide [cytosol]. Glucuronate transport in via proton symport Paroxetine Mii Glucuronide, periplasmatic, no gene assigned.
- Paroxetine Mii [cytosol] → Paroxetine Mii [periplasm]. beta-glucuronidase reaction product export Paroxetine Mii, periplasmatic, no gene assigned.
- Paroxetine Mii [extracellular space] ⇌ Paroxetine Mii [periplasm]. Paroxetine Mii diffusion extracellular to periplasm, no gene assigned.
- Paroxetine Mi Glucuronide [extracellular space] ⇌ Paroxetine Mi Glucuronide [periplasm]. Paroxetine Mi Glucuronide diffusion extracellular to periplasm, no gene assigned.
- H+ [periplasm] + Paroxetine Mi Glucuronide [periplasm] → H+ [cytosol] + Paroxetine Mi Glucuronide [cytosol]. Glucuronate transport in via proton symport Paroxetine Mi Glucuronide, periplasmatic, no gene assigned.
- Paroxetine Mi [cytosol] → Paroxetine Mi [periplasm]. beta-glucuronidase reaction product export Paroxetine Mi, periplasmatic, no gene assigned.
- Paroxetine Mi [extracellular space] ⇌ Paroxetine Mi [periplasm]. Paroxetine Mi diffusion extracellular to periplasm, no gene assigned.
- pitavastatin-glucuronide [extracellular space] ⇌ pitavastatin-glucuronide [periplasm]. pitavastatin-glucuronide diffusion extracellular to periplasm, no gene assigned.
- H+ [periplasm] + pitavastatin-glucuronide [periplasm] → H+ [cytosol] + pitavastatin-glucuronide [cytosol]. Glucuronate transport in via proton symport pitavastatin-glucuronide, periplasmatic, no gene assigned.
- pitavastatin [cytosol] → pitavastatin [periplasm]. beta-glucuronidase reaction product export pitavastatin, periplasmatic, no gene assigned.
- pitavastatin [extracellular space] ⇌ pitavastatin [periplasm]. pitavastatin diffusion extracellular to periplasm, no gene assigned.
- pravastatin glucuronide [extracellular space] ⇌ pravastatin glucuronide [periplasm]. pravastatin glucuronide diffusion extracellular to periplasm, no gene assigned.
- H+ [periplasm] + pravastatin glucuronide [periplasm] → H+ [cytosol] + pravastatin glucuronide [cytosol]. Glucuronate transport in via proton symport pravastatin glucuronide, periplasmatic, no gene assigned.
- pravastatin [cytosol] → pravastatin [periplasm]. beta-glucuronidase reaction product export pravastatin, periplasmatic, no gene assigned.
- pravastatin [extracellular space] ⇌ pravastatin [periplasm]. pravastatin diffusion extracellular to periplasm, no gene assigned.
- Pyridoxamine [extracellular space] ⇌ Pyridoxamine [periplasm]. Pyridoxamine diffusion extracellular to periplasm, no gene assigned.
- ATP [cytosol] + H2O [cytosol] + Pyridoxamine [periplasm] → ADP [cytosol] + H+ [cytosol] + phosphate [cytosol] + Pyridoxamine [cytosol]. Pyridoxamine transport via ECF transporter, periplasmatic, no gene assigned.
- Pyridoxine [extracellular space] ⇌ Pyridoxine [periplasm]. Pyridoxine diffusion extracellular to periplasm, no gene assigned.
- ATP [cytosol] + H2O [cytosol] + Pyridoxine [periplasm] → ADP [cytosol] + H+ [cytosol] + phosphate [cytosol] + Pyridoxine [cytosol]. Pyridoxine transport via ECF transporter, periplasmatic, no gene assigned.
- Pyridoxal [extracellular space] ⇌ Pyridoxal [periplasm]. Pyridoxal diffusion extracellular to periplasm, no gene assigned.
- ATP [cytosol] + H2O [cytosol] + Pyridoxal [periplasm] → ADP [cytosol] + H+ [cytosol] + phosphate [cytosol] + Pyridoxal [cytosol]. Pyridoxal transport via ECF transporter, periplasmatic, no gene assigned.
- Lactam N-Glucuronide Of R406 [extracellular space] ⇌ Lactam N-Glucuronide Of R406 [periplasm]. Lactam N-Glucuronide Of R406 diffusion extracellular to periplasm, no gene assigned.
- H+ [periplasm] + Lactam N-Glucuronide Of R406 [periplasm] → H+ [cytosol] + Lactam N-Glucuronide Of R406 [cytosol]. Glucuronate transport in via proton symport Lactam N-Glucuronide Of R406, periplasmatic, no gene assigned.
- R406 [cytosol] → R406 [periplasm]. beta-glucuronidase reaction product export R406, periplasmatic, no gene assigned.
- R406 [extracellular space] ⇌ R406 [periplasm]. R406 diffusion extracellular to periplasm, no gene assigned.
- Glucuronide R529 [extracellular space] ⇌ Glucuronide R529 [periplasm]. Glucuronide R529 diffusion extracellular to periplasm, no gene assigned.
- H+ [periplasm] + Glucuronide R529 [periplasm] → H+ [cytosol] + Glucuronide R529 [cytosol]. Glucuronate transport in via proton symport Glucuronide R529, periplasmatic, no gene assigned.
- R529 [cytosol] → R529 [periplasm]. beta-glucuronidase reaction product export R529, periplasmatic, no gene assigned.
- R529 [extracellular space] ⇌ R529 [periplasm]. R529 diffusion extracellular to periplasm, no gene assigned.
- R788 (Fostamatinib) [extracellular space] ⇌ R788 (Fostamatinib) [periplasm]. R788 (Fostamatinib) diffusion extracellular to periplasm, no gene assigned.
- regorafenib-N-ß-glucuronide [extracellular space] ⇌ regorafenib-N-ß-glucuronide [periplasm]. regorafenib-N-?î?Ö-glucuronide diffusion extracellular to periplasm, no gene assigned.
- H+ [periplasm] + regorafenib-N-ß-glucuronide [periplasm] → H+ [cytosol] + regorafenib-N-ß-glucuronide [cytosol]. Glucuronate transport in via proton symport regorafenib-glucuronide, periplasmatic, no gene assigned.
- Regorafenib [cytosol] → Regorafenib [periplasm]. beta-glucuronidase reaction product export regorafenib, periplasmatic, no gene assigned.
- Regorafenib [extracellular space] ⇌ Regorafenib [periplasm]. Regorafenib diffusion extracellular to periplasm, no gene assigned.
- Repaglinide Acyl-Beta-D-Glucuronide [extracellular space] ⇌ Repaglinide Acyl-Beta-D-Glucuronide [periplasm]. Repaglinide Acyl-Beta-D-Glucuronide diffusion extracellular to periplasm, no gene assigned.
- H+ [periplasm] + Repaglinide Acyl-Beta-D-Glucuronide [periplasm] → H+ [cytosol] + Repaglinide Acyl-Beta-D-Glucuronide [cytosol]. Glucuronate transport in via proton symport Repaglinide Acyl-Beta-D-Glucuronide, periplasmatic, no gene assigned.
- Repaglinide [cytosol] → Repaglinide [periplasm]. beta-glucuronidase reaction product export Repaglinide, periplasmatic, no gene assigned.
- Repaglinide [extracellular space] ⇌ Repaglinide [periplasm]. Repaglinide diffusion extracellular to periplasm, no gene assigned.
- Riboflavin [extracellular space] ⇌ Riboflavin [periplasm]. Riboflavin diffusion extracellular to periplasm, no gene assigned.
- H+ [periplasm] + Riboflavin [periplasm] ⇌ H+ [cytosol] + Riboflavin [cytosol]. riboflavin transport in via proton symport reversible, periplasmatic, no gene assigned.
- D-ribose [extracellular space] ⇌ D-ribose [periplasm]. D-ribose diffusion extracellular to periplasm, no gene assigned.
- ATP [cytosol] + H2O [cytosol] + D-ribose [periplasm] → ADP [cytosol] + H+ [cytosol] + phosphate [cytosol] + D-ribose [cytosol]. D-ribose transport via ABC system, periplasmatic (EC 3.6.3.17), no gene assigned.
- ATP [cytosol] + H2O [cytosol] + D-ribose [cytosol] → ADP [cytosol] + H+ [cytosol] + phosphate [cytosol] + D-ribose [periplasm]. D-ribose transport out via ABC system, periplasmatic, no gene assigned.
- L-Rhamnose [extracellular space] ⇌ L-Rhamnose [periplasm]. L-Rhamnose diffusion extracellular to periplasm, no gene assigned.
- H+ [periplasm] + L-Rhamnose [periplasm] ⇌ H+ [cytosol] + L-Rhamnose [cytosol]. L-rhamnose transport via proton symport, periplasmatic, no gene assigned.
- SKF 104557 Carbamyl Glucuronide [extracellular space] ⇌ SKF 104557 Carbamyl Glucuronide [periplasm]. SKF 104557 Carbamyl Glucuronide diffusion extracellular to periplasm, no gene assigned.
- H+ [periplasm] + SKF 104557 Carbamyl Glucuronide [periplasm] → H+ [cytosol] + SKF 104557 Carbamyl Glucuronide [cytosol]. Glucuronate transport in via proton symport SKF 104557 Carbamyl Glucuronide, periplasmatic, no gene assigned.
- SKF 104557 (N-Despropyl Ropinirole) [cytosol] → SKF 104557 (N-Despropyl Ropinirole) [periplasm]. beta-glucuronidase reaction product export SKF 104557  (N-Despropyl Ropinirole), periplasmatic, no gene assigned.
- SKF 104557 (N-Despropyl Ropinirole) [extracellular space] ⇌ SKF 104557 (N-Despropyl Ropinirole) [periplasm]. SKF 104557  (N-Despropyl Ropinirole) diffusion extracellular to periplasm, no gene assigned.
- SKF 96990 Glucuronide [extracellular space] ⇌ SKF 96990 Glucuronide [periplasm]. SKF 96990 Glucuronide diffusion extracellular to periplasm, no gene assigned.
- H+ [periplasm] + SKF 96990 Glucuronide [periplasm] → H+ [cytosol] + SKF 96990 Glucuronide [cytosol]. Glucuronate transport in via proton symport SKF 96990 Glucuronide, periplasmatic, no gene assigned.
- SKF 96990 [cytosol] → SKF 96990 [periplasm]. beta-glucuronidase reaction product export SKF 96990, periplasmatic, no gene assigned.
- SKF 96990 [extracellular space] ⇌ SKF 96990 [periplasm]. SKF 96990 diffusion extracellular to periplasm, no gene assigned.
- SKF 89124 Glucuronide [extracellular space] ⇌ SKF 89124 Glucuronide [periplasm]. SKF 89124 Glucuronide diffusion extracellular to periplasm, no gene assigned.
- H+ [periplasm] + SKF 89124 Glucuronide [periplasm] → H+ [cytosol] + SKF 89124 Glucuronide [cytosol]. Glucuronate transport in via proton symport SKF 89124 Glucuronide, periplasmatic, no gene assigned.
- Hydroxy Ropinirole [cytosol] → Hydroxy Ropinirole [periplasm]. beta-glucuronidase reaction product export Hydroxy Ropinirole, periplasmatic, no gene assigned.
- Hydroxy Ropinirole [extracellular space] ⇌ Hydroxy Ropinirole [periplasm]. Hydroxy Ropinirole diffusion extracellular to periplasm, no gene assigned.
- rosuvastatin-glucuronide [extracellular space] ⇌ rosuvastatin-glucuronide [periplasm]. rosuvastatin-glucuronide diffusion extracellular to periplasm, no gene assigned.
- H+ [periplasm] + rosuvastatin-glucuronide [periplasm] → H+ [cytosol] + rosuvastatin-glucuronide [cytosol]. Glucuronate transport in via proton symport rosuvastatin-glucuronide, periplasmatic, no gene assigned.
- rosuvastatin [cytosol] → rosuvastatin [periplasm]. beta-glucuronidase reaction product export rosuvastatin, periplasmatic, no gene assigned.
- rosuvastatin [extracellular space] ⇌ rosuvastatin [periplasm]. rosuvastatin diffusion extracellular to periplasm, no gene assigned.
- R-6-Hydroxywarfarin Glucuronate [extracellular space] ⇌ R-6-Hydroxywarfarin Glucuronate [periplasm]. R-6-Hydroxywarfarin Glucuronate diffusion extracellular to periplasm, no gene assigned.
- R-6-Hydroxywarfarin Glucuronate [periplasm] + H+ [periplasm] → R-6-Hydroxywarfarin Glucuronate [cytosol] + H+ [cytosol]. Glucuronate transport in via proton symport R-6-Hydroxywarfarin Glucuronate, periplasmatic, no gene assigned.
- R-6-Hydroxywarfarin [cytosol] → R-6-Hydroxywarfarin [periplasm]. beta-glucuronidase reaction product export R-6-Hydroxywarfarin, periplasmatic, no gene assigned.
- R-6-Hydroxywarfarin [extracellular space] ⇌ R-6-Hydroxywarfarin [periplasm]. R-6-Hydroxywarfarin diffusion extracellular to periplasm, no gene assigned.
- R-7-Hydroxy Warfarin Glucuronate [extracellular space] ⇌ R-7-Hydroxy Warfarin Glucuronate [periplasm]. R-7-Hydroxy Warfarin Glucuronate diffusion extracellular to periplasm, no gene assigned.
- R-7-Hydroxy Warfarin Glucuronate [periplasm] + H+ [periplasm] → R-7-Hydroxy Warfarin Glucuronate [cytosol] + H+ [cytosol]. Glucuronate transport in via proton symport R-7-Hydroxy Warfarin Glucuronate, periplasmatic, no gene assigned.
- R-7-Hydroxywarfarin [cytosol] → R-7-Hydroxywarfarin [periplasm]. beta-glucuronidase reaction product export R-7-Hydroxywarfarin, periplasmatic, no gene assigned.
- R-7-Hydroxywarfarin [extracellular space] ⇌ R-7-Hydroxywarfarin [periplasm]. R-7-Hydroxywarfarin diffusion extracellular to periplasm, no gene assigned.
- R-8-Hydroxywarfarin Glucuronate [extracellular space] ⇌ R-8-Hydroxywarfarin Glucuronate [periplasm]. R-8-Hydroxywarfarin Glucuronate diffusion extracellular to periplasm, no gene assigned.
- R-8-Hydroxywarfarin Glucuronate [periplasm] + H+ [periplasm] → R-8-Hydroxywarfarin Glucuronate [cytosol] + H+ [cytosol]. Glucuronate transport in via proton symport R-8-Hydroxywarfarin Glucuronate, periplasmatic, no gene assigned.
- R-8-Hydroxywarfarin [cytosol] → R-8-Hydroxywarfarin [periplasm]. beta-glucuronidase reaction product export R-8-Hydroxywarfarin, periplasmatic, no gene assigned.
- R-8-Hydroxywarfarin [extracellular space] ⇌ R-8-Hydroxywarfarin [periplasm]. R-8-Hydroxywarfarin diffusion extracellular to periplasm, no gene assigned.
- Salicin [extracellular space] ⇌ Salicin [periplasm]. Salicin diffusion extracellular to periplasm, no gene assigned.
- Phosphoenolpyruvate [cytosol] + Salicin [periplasm] → Pyruvate [cytosol] + Salicin 6-phosphate [cytosol]. salicin transport via PEP:Pyr PTS, periplasmatic, no gene assigned.
- D-glucitol [extracellular space] ⇌ D-glucitol [periplasm]. D-glucitol diffusion extracellular to periplasm, no gene assigned.
- Phosphoenolpyruvate [cytosol] + D-glucitol [periplasm] → Pyruvate [cytosol] + D-Sorbitol 6-phosphate [cytosol]. D sorbitol transport via PEPPyr PTS, periplasmatic, no gene assigned.
- Sb-611855 (Intermediate Of M3) [cytosol] → Sb-611855 (Intermediate Of M3) [periplasm]. beta-glucuronidase reaction product export Sb-611855 (Intermediate Of M3), periplasmatic, no gene assigned.
- Sb-611855 (Intermediate Of M3) [extracellular space] ⇌ Sb-611855 (Intermediate Of M3) [periplasm]. Sb-611855 (Intermediate Of M3) diffusion extracellular to periplasm, no gene assigned.
- Sb_Y (Intermediate Of M4) [cytosol] → Sb_Y (Intermediate Of M4) [periplasm]. beta-glucuronidase reaction product export Sb_Y (Intermediate Of M4), periplasmatic, no gene assigned.
- Sb_Y (Intermediate Of M4) [extracellular space] ⇌ Sb_Y (Intermediate Of M4) [periplasm]. Sb_Y (Intermediate Of M4) diffusion extracellular to periplasm, no gene assigned.
- SCH 488128 [extracellular space] ⇌ SCH 488128 [periplasm]. SCH 488128 diffusion extracellular to periplasm, no gene assigned.
- H+ [periplasm] + SCH 488128 [periplasm] → H+ [cytosol] + SCH 488128 [cytosol]. Glucuronate transport in via proton symport SCH 488128, periplasmatic, no gene assigned.
- SCH 57871 Glucuronide [extracellular space] ⇌ SCH 57871 Glucuronide [periplasm]. SCH 57871 Glucuronide diffusion extracellular to periplasm, no gene assigned.
- H+ [periplasm] + SCH 57871 Glucuronide [periplasm] → H+ [cytosol] + SCH 57871 Glucuronide [cytosol]. Glucuronate transport in via proton symport SCH 57871 Glucuronide, periplasmatic, no gene assigned.
- SCH 57871 [cytosol] → SCH 57871 [periplasm]. beta-glucuronidase reaction product export SCH 57871, periplasmatic, no gene assigned.
- SCH 57871 [extracellular space] ⇌ SCH 57871 [periplasm]. SCH 57871 diffusion extracellular to periplasm, no gene assigned.